One subsystem of Nmeningitidis (ParkinsonLab/Architect), a genome-scale metabolic model of an organism or community that the file does not name: 9 reactions and 5 genes.

1. pyridoxine:oxygen oxidoreductase (deaminating), EC 1.4.3.5
   Pyridoxine; Pyridoxol + Oxygen; O2 <=> Pyridoxal + Hydrogen peroxide; H2O2; Oxydol  (cytosol)
   Genes: AAF41734_pep_chromosome_ASM880v1_Chromosome_1383496_1384128__1_gene_NMB1360_transcript_AAF41734_gene_biotype_protein_coding_transcript_biotype_protein_coding_gene_symbol_pdxH_description_pyridoxamine_5_phosphate_oxidase
   Rhea 15033, 15034; MetaNetX MNXR103363

2. pyridoxamine-5'-phosphate:oxygen oxidoreductase (deaminating), EC 1.4.3.5
   Pyridoxamine phosphate; Pyridoxamine 5'-phosphate; Pyridoxamine 5-phosphate + H2O; Water + Oxygen; O2 <=> Pyridoxal phosphate; Pyridoxal 5'-phosphate; Pyridoxal 5-phosphate; PLP + Ammonia; NH3 + Hydrogen peroxide; H2O2; Oxydol  (cytosol)
   Genes: AAF41734_pep_chromosome_ASM880v1_Chromosome_1383496_1384128__1_gene_NMB1360_transcript_AAF41734_gene_biotype_protein_coding_transcript_biotype_protein_coding_gene_symbol_pdxH_description_pyridoxamine_5_phosphate_oxidase
   Rhea 15817, 15818; MetaNetX MNXR103355

3. pyridoxamine:oxygen oxidoreductase (deaminating), EC 1.4.3.5
   Pyridoxamine; PM + H2O; Water + Oxygen; O2 <=> Pyridoxal + Ammonia; NH3 + Hydrogen peroxide; H2O2; Oxydol  (cytosol)
   Genes: AAF41734_pep_chromosome_ASM880v1_Chromosome_1383496_1384128__1_gene_NMB1360_transcript_AAF41734_gene_biotype_protein_coding_transcript_biotype_protein_coding_gene_symbol_pdxH_description_pyridoxamine_5_phosphate_oxidase
   Rhea 30775, 30776; MetaNetX MNXR103367

4. pyridoxine 5'-phosphate:oxygen oxidoreductase, EC 1.4.3.5
   Pyridoxine phosphate; Pyridoxine 5'-phosphate; Pyridoxine 5-phosphate; Pyridoxol 5'-phosphate + Oxygen; O2 <=> Hydrogen peroxide; H2O2; Oxydol + Pyridoxal phosphate; Pyridoxal 5'-phosphate; Pyridoxal 5-phosphate; PLP  (cytosol)
   Genes: AAF41734_pep_chromosome_ASM880v1_Chromosome_1383496_1384128__1_gene_NMB1360_transcript_AAF41734_gene_biotype_protein_coding_transcript_biotype_protein_coding_gene_symbol_pdxH_description_pyridoxamine_5_phosphate_oxidase
   Rhea 15149, 15150; MetaNetX MNXR102438

5. O-Phospho-4-hydroxy-L-threonine:2-oxoglutarate aminotransferase, EC 2.6.1.52
   O-Phospho-4-hydroxy-L-threonine; 4-(Phosphonooxy)-threonine; 4-(Phosphonooxy)-L-threonine; 4-Phosphooxy-L-threonine + 2-Oxoglutarate; Oxoglutaric acid; 2-Ketoglutaric acid; alpha-Ketoglutaric acid <=> 2-Oxo-3-hydroxy-4-phosphobutanoate; alpha-Keto-3-hydroxy-4-phosphobutyrate; (3R)-3-Hydroxy-2-oxo-4-phosphonooxybutanoate; (3R)-3-Hydroxy-2-oxo-4-phosphooxybutanoate + L-Glutamate; L-Glutamic acid; L-Glutaminic acid; Glutamate  (cytosol)
   Genes: AAF41989_pep_chromosome_ASM880v1_Chromosome_1703959_1705065__1_gene_NMB1640_transcript_AAF41989_gene_biotype_protein_coding_transcript_biotype_protein_coding_gene_symbol_serC_description_phosphoserine_aminotransferase
   Rhea 16573, 16574; MetaNetX MNXR102169

6. NAD-dependent threonine 4-phosphate dehydrogenase, EC 1.1.1.262
   O-Phospho-4-hydroxy-L-threonine; 4-(Phosphonooxy)-threonine; 4-(Phosphonooxy)-L-threonine; 4-Phosphooxy-L-threonine + NAD+; NAD; Nicotinamide adenine dinucleotide; DPN; Diphosphopyridine nucleotide; Nadide; beta-NAD+ <=> 2-Amino-3-oxo-4-phosphonooxybutyrate; L-2-Amino-3-oxo-4-phosphonooxybutyrate; (2S)-2-Amino-3-oxo-4-phosphonooxybutanoate + NADH; DPNH; Reduced nicotinamide adenine dinucleotide + H+; Hydron  (cytosol)
   Genes: AAF40652_pep_chromosome_ASM880v1_Chromosome_195140_196147_1_gene_NMB0195_transcript_AAF40652_gene_biotype_protein_coding_transcript_biotype_protein_coding_gene_symbol_pdxA_description_pyridoxal_phosphate_biosynthetic_protein_PdxA
   Rhea 14453, 14454; MetaNetX MNXR109761

7. rxn05116
   2-Amino-3-oxo-4-phosphonooxybutyrate; L-2-Amino-3-oxo-4-phosphonooxybutyrate; (2S)-2-Amino-3-oxo-4-phosphonooxybutanoate <=> 3-Amino-2-oxopropyl phosphate; 1-Amino-3-(phosphohydroxy)propan-2-one + CO2; Carbon dioxide  (cytosol)
   Rhea 25139, 25140; MetaNetX MNXR111054

8. pyridoxine 5'-phosphate synthase, EC 2.6.99.2
   3-Amino-2-oxopropyl phosphate; 1-Amino-3-(phosphohydroxy)propan-2-one + 1-Deoxy-D-xylulose 5-phosphate <=> Pyridoxine phosphate; Pyridoxine 5'-phosphate; Pyridoxine 5-phosphate; Pyridoxol 5'-phosphate + Orthophosphate; Phosphate; Phosphoric acid; Orthophosphoric acid + 2 H2O; Water  (cytosol)
   Genes: AAF40885_pep_chromosome_ASM880v1_Chromosome_462610_463338_1_gene_NMB0448_transcript_AAF40885_gene_biotype_protein_coding_transcript_biotype_protein_coding_gene_symbol_pdxJ_description_pyridoxal_phosphate_biosynthetic_protein_PdxJ
   Rhea 15265, 15266; MetaNetX MNXR109875

9. O-Phospho-4-hydroxy-L-threonine phospho-lyase (adding water), EC 4.2.3.1
   O-Phospho-4-hydroxy-L-threonine; 4-(Phosphonooxy)-threonine; 4-(Phosphonooxy)-L-threonine; 4-Phosphooxy-L-threonine + H2O; Water <=> 4-Hydroxy-L-threonine; Hydroxythreonine + Orthophosphate; Phosphate; Phosphoric acid; Orthophosphoric acid  (cytosol)
   Genes: AAF41444_pep_chromosome_ASM880v1_Chromosome_1062382_1063791__1_gene_NMB1046_transcript_AAF41444_gene_biotype_protein_coding_transcript_biotype_protein_coding_gene_symbol_thrC_description_threonine_synthase
   Rhea 30659, 30660; MetaNetX MNXR95024

Genes: AAF41734_pep_chromosome_ASM880v1_Chromosome_1383496_1384128__1_gene_NMB1360_transcript_AAF41734_gene_biotype_protein_coding_transcript_biotype_protein_coding_gene_symbol_pdxH_description_pyridoxamine_5_phosphate_oxidase, AAF41989_pep_chromosome_ASM880v1_Chromosome_1703959_1705065__1_gene_NMB1640_transcript_AAF41989_gene_biotype_protein_coding_transcript_biotype_protein_coding_gene_symbol_serC_description_phosphoserine_aminotransferase, AAF41444_pep_chromosome_ASM880v1_Chromosome_1062382_1063791__1_gene_NMB1046_transcript_AAF41444_gene_biotype_protein_coding_transcript_biotype_protein_coding_gene_symbol_thrC_description_threonine_synthase, AAF40652_pep_chromosome_ASM880v1_Chromosome_195140_196147_1_gene_NMB0195_transcript_AAF40652_gene_biotype_protein_coding_transcript_biotype_protein_coding_gene_symbol_pdxA_description_pyridoxal_phosphate_biosynthetic_protein_PdxA, AAF40885_pep_chromosome_ASM880v1_Chromosome_462610_463338_1_gene_NMB0448_transcript_AAF40885_gene_biotype_protein_coding_transcript_biotype_protein_coding_gene_symbol_pdxJ_description_pyridoxal_phosphate_biosynthetic_protein_PdxJ

Subsystem: Vitamin B6 metabolism